SRR9205539.asm1 (Gibbons-Lab/2021_microbiome_course_data): Cofactor and Prosthetic Group Biosynthesis
Organism: an organism or community that the file does not name
91 reactions and 77 genes.
The model file names no subsystems; reactions are grouped by the subsystem or pathway that their identifiers have in BiGG, VMH, KEGG or MetaCyc, so a group may be only a fragment of its pathway.

reaction | equation | compartment | EC | gene rule | PMID
4-aminobenzoate synthase | 4-amino-4-deoxychorismate => 4-Aminobenzoate + H+ + Pyruvate | cytosol | 4.1.3.38 | k141_31_6 or k141_43_104 | -
Dihydropteroate synthase | 4-Aminobenzoate + 6-hydroxymethyl-dihydropterin pyrophosphate => Dihydropteroate + Diphosphate | cytosol | 2.5.1.15 | k141_35_99 | -
Dihydrofolate synthase | ATP + Dihydropteroate + L-Glutamate => ADP + 7,8-Dihydrofolate + H+ + Phosphate | cytosol | 6.3.2.12, 6.3.2.17 | k141_61_47 | -
Dihydrofolate reductase | 7,8-Dihydrofolate + H+ + NADPH <=> NADP+ + 5,6,7,8-Tetrahydrofolate | cytosol | 1.5.1.3 | k141_22_89 or k141_22_90 or k141_35_99 or k141_51_57 | -
1-deoxy-D-xylulose 5-phosphate synthase | Glyceraldehyde 3-phosphate + H+ + Pyruvate => CO2 + 1-deoxy-D-xylulose 5-phosphate | cytosol | 2.2.1.7 | k141_39_79 | -
1-deoxy-D-xylulose reductoisomerase | 1-deoxy-D-xylulose 5-phosphate + H+ + NADPH => 2-C-methyl-D-erythritol 4-phosphate + NADP+ | cytosol | 1.1.1.267 | k141_35_85 | -
2-C-methyl-D-erythritol 4-phosphate cytidylyltransferase | 2-C-methyl-D-erythritol 4-phosphate + CTP + H+ => 4-(cytidine 5'-diphospho)-2-C-methyl-D-erythritol + Diphosphate | cytosol | 2.7.7.60 | k141_73_64 | -
4-(cytidine 5'-diphospho)-2-C-methyl-D-erythritol kinase | 4-(cytidine 5'-diphospho)-2-C-methyl-D-erythritol + ATP => 2-phospho-4-(cytidine 5'-diphospho)-2-C-methyl-D-erythritol + ADP + H+ | cytosol | 2.7.1.148 | k141_73_81 | -
2-C-methyl-D-erythritol 2,4-cyclodiphosphate synthase | 2-phospho-4-(cytidine 5'-diphospho)-2-C-methyl-D-erythritol => 2-C-methyl-D-erythritol 2,4-cyclodiphosphate + CMP | cytosol | 4.6.1.12 | k141_69_233 | -
2C-methyl-D-erythritol 2,4 cyclodiphosphate dehydratase | 2-C-methyl-D-erythritol 2,4-cyclodiphosphate + NADH => 1-hydroxy-2-methyl-2-(E)-butenyl 4-diphosphate + H2O + NAD+ | cytosol | - | k141_39_46 | -
1-hydroxy-2-methyl-2-(E)-butenyl 4-diphosphate reductase (dmpp) | 1-hydroxy-2-methyl-2-(E)-butenyl 4-diphosphate + H+ + NADH => Dimethylallyl diphosphate + H2O + NAD+ | cytosol | 1.17.1.2 | k141_39_265 or k141_61_42 | -
Dimethylallyltranstransferase | Dimethylallyl diphosphate + Isopentenyl diphosphate => Geranyl diphosphate + Diphosphate | cytosol | 2.5.1.1 | k141_39_37 or k141_63_169 | -
Geranyltranstransferase | Geranyl diphosphate + Isopentenyl diphosphate => Farnesyl diphosphate + Diphosphate | cytosol | 2.5.1.10 | k141_39_37 or k141_52_15 or k141_63_169 | -
Octaprenyl pyrophosphate synthase | Farnesyl diphosphate + 5 Isopentenyl diphosphate => All-trans-Octaprenyl diphosphate + 5 Diphosphate | cytosol | 2.5.1.90 | k141_63_169 | -
1,4-dihydroxy-2-naphthoate octaprenyltransferase | 1,4-Dihydroxy-2-naphthoate + H+ + All-trans-Octaprenyl diphosphate => 2-Demethylmenaquinol 8 + CO2 + Diphosphate | cytosol | 2.5.1.74 | k141_63_159 and k141_69_71 | -
S-adenosylmethione:2-demthylmenaquinole methyltransferase (menaquinone 8) | 2-Demethylmenaquinol 8 + S-Adenosyl-L-methionine => S-Adenosyl-L-homocysteine + H+ + Menaquinol 8 | cytosol | 2.1.1.163 | k141_63_62 | -
Hydroxybenzoate octaprenyltransferase | 4-Hydroxybenzoate + All-trans-Octaprenyl diphosphate => 3-Octaprenyl-4-hydroxybenzoate + Diphosphate | cytosol | 2.5.1.39 | k141_69_71 | -
Octaprenyl-hydroxybenzoate decarboxylase | 3-Octaprenyl-4-hydroxybenzoate + H+ => 2-Octaprenylphenol + CO2 | cytosol | 4.1.1.98 | k141_63_159 or k141_73_23 | -
2-Octaprenylphenol hydroxylase | 2-Octaprenylphenol + 0.5 O2 => 2-Octaprenyl-6-hydroxyphenol | cytosol | - | - | -
Undecaprenyl diphosphate synthase | Farnesyl diphosphate + 8 Isopentenyl diphosphate + H+ => 8 Diphosphate + Undecaprenyl diphosphate | cytosol | 2.5.1.31 | k141_52_15 or (k141_52_15 and k141_63_169) | -
1-hydroxy-2-methyl-2-(E)-butenyl 4-diphosphate reductase (ipdp) | 1-hydroxy-2-methyl-2-(E)-butenyl 4-diphosphate + H+ + NADH => H2O + Isopentenyl diphosphate + NAD+ | cytosol | 1.17.1.2 | k141_39_265 or k141_61_42 | -
Pyridoxine 5'-phosphate synthase | 1-deoxy-D-xylulose 5-phosphate + NAD+ + O-Phospho-4-hydroxy-L-threonine => CO2 + 2 H2O + H+ + NADH + Pyridoxine 5'-phosphate + Phosphate | cytosol | - | k141_39_252 or k141_52_13 | -
Pyridoxine 5'-phosphate oxidase (anaerboic | NAD+ + Pyridoxine 5'-phosphate => H+ + NADH + Pyridoxal 5'-phosphate | cytosol | - | - | -
D-alanine transaminase | D-Alanine + Pyridoxal 5'-phosphate => Pyridoxamine 5'-phosphate + Pyruvate | cytosol | - | k141_51_58 | -
Alanine transaminase | L-Alanine + Pyridoxal 5'-phosphate => Pyridoxamine 5'-phosphate + Pyruvate | cytosol | - | k141_51_58 | -
Thiazole phosphate synthesis | ATP + L-Cysteine + 1-deoxy-D-xylulose 5-phosphate + L-Tyrosine => 4-Hydroxy-benzyl alcohol + 4-Methyl-5-(2-phosphoethyl)-thiazole + L-Alanine + AMP + CO2 + H2O + H+ + Diphosphate | cytosol | - | - | -
Thiamine-phosphate diphosphorylase | 2-Methyl-4-amino-5-hydroxymethylpyrimidine diphosphate + 4-Methyl-5-(2-phosphoethyl)-thiazole + H+ => Diphosphate + Thiamin monophosphate | cytosol | 2.5.1.3 | - | -
Thiamine-phosphate kinase | ATP + Thiamin monophosphate => ADP + Thiamine diphosphate | cytosol | 2.7.4.16 | k141_39_272 or k141_44_7 or k141_9_55 | -
Thiamin pyrophosphatase | H2O + Thiamine diphosphate => H+ + Phosphate + Thiamin monophosphate | cytosol | 3.6.1.-, 3.6.1.15 | k141_43_89 | -
S-adenosylmethione:2-demethylmenaquinone methyltransferase | 2-Demethylmenaquinone 8 + S-Adenosyl-L-methionine => S-Adenosyl-L-homocysteine + H+ + Menaquinone 8 | cytosol | - | k141_63_62 | -
L-aspartate oxidase | L-Aspartate + Menaquinone 8 => H+ + Iminoaspartate + Menaquinol 8 | cytosol | - | k141_39_295 | -
Quinolinate synthase | Dihydroxyacetone phosphate + Iminoaspartate => 2 H2O + Phosphate + Quinolinate | cytosol | 2.5.1.72 | k141_43_101 | -
Nicotinate-nucleotide diphosphorylase (carboxylating) | 2 H+ + 5-Phospho-alpha-D-ribose 1-diphosphate + Quinolinate => CO2 + Nicotinate D-ribonucleotide + Diphosphate | cytosol | 2.4.2.19 | k141_14_9 | -
Aspartate 1-decarboxylase | L-Aspartate + H+ => Beta-Alanine + CO2 | cytosol | 4.1.1.11, 4.1.1.15 | k141_35_9 or k141_73_56 | -
Pantothenate synthase | Beta-Alanine + ATP + (R)-Pantoate => AMP + H+ + (R)-Pantothenate + Diphosphate | cytosol | 6.3.2.1 | k141_73_57 | -
Pantothenate kinase | ATP + (R)-Pantothenate => D-4'-Phosphopantothenate + ADP + H+ | cytosol | 2.7.1.33 | k141_73_10 | -
Phosphopantothenate-cysteine ligase | D-4'-Phosphopantothenate + CTP + L-Cysteine => N-((R)-4-Phosphopantothenoyl)-L-cysteine + CMP + H+ + Diphosphate | cytosol | 6.3.2.5 | k141_39_313 | -
Phosphopantothenoylcysteine decarboxylase | N-((R)-4-Phosphopantothenoyl)-L-cysteine + H+ => CO2 + Pantetheine 4'-phosphate | cytosol | 4.1.1.36 | k141_39_313 | -
Pantetheine-phosphate adenylyltransferase | ATP + H+ + Pantetheine 4'-phosphate => Dephospho-CoA + Diphosphate | cytosol | 2.7.7.3 | k141_26_53 | -
Dephospho-CoA kinase | ATP + Dephospho-CoA => ADP + CoA + H+ | cytosol | 2.7.1.24 | k141_35_100 | -
L-aspartate oxidase | L-Aspartate + Ubiquinone-8 => H+ + Iminoaspartate + Ubiquinol-8 | cytosol | - | k141_39_295 | -
L-aspartate oxidase | L-Aspartate + Fumarate => H+ + Iminoaspartate + Succinate | cytosol | 1.5.99 | k141_39_295 | -
L-aspartate oxidase | L-Aspartate + O2 => Hydrogen peroxide + H+ + Iminoaspartate | cytosol | 1.4.3.16 | k141_39_295 | -
Chorismate pyruvate lyase | Chorismate => 4-Hydroxybenzoate + Pyruvate | cytosol | 4.1.3.40 | - | -
3,4-Dihydroxy-2-butanone-4-phosphate synthase | D-Ribulose 5-phosphate => 3,4-dihydroxy-2-butanone 4-phosphate + Formate | cytosol | 4.1.99.12 | k141_69_144 | -
Riboflavin synthase | 4-(1-D-Ribitylamino)-5-aminouracil + 3,4-dihydroxy-2-butanone 4-phosphate => 6,7-Dimethyl-8-(1-D-ribityl)lumazine + 2 H2O + Phosphate | cytosol | 2.5.1.78, 2.5.1.9 | k141_39_227 or k141_73_96 or (k141_39_227 and k141_73_96) | -
Riboflavin synthase | 2 6,7-Dimethyl-8-(1-D-ribityl)lumazine => 4-(1-D-Ribitylamino)-5-aminouracil + Riboflavin C17H20N4O6 | cytosol | 2.5.1.9 | k141_39_227 or k141_73_96 or (k141_39_227 and k141_73_96) | -
Riboflavin kinase | ATP + Riboflavin C17H20N4O6 => ADP + FMN C17H19N4O9P + H+ | cytosol | 2.7.1.26 | k141_69_28 or k141_73_53 | -
FMN adenylyltransferase | ATP + FMN C17H19N4O9P + H+ => FAD + Diphosphate | cytosol | 2.7.7.2 | k141_69_28 or k141_73_53 | -
FMN reductase | FMN C17H19N4O9P + H+ + NADH => Reduced FMN + NAD+ | cytosol | 1.5.1.-, 1.5.1.36, 1.5.1.39, 1.5.1.41, 1.5.1.42 | k141_63_57 | -
FMN reductase | FMN C17H19N4O9P + H+ + NADPH => Reduced FMN + NADP+ | cytosol | 1.5.1.-, 1.5.1.38, 1.5.1.39 | k141_63_57 or k141_69_111 | -
Erythrose 4-phosphate dehydrogenase | D-Erythrose 4-phosphate + H2O + NAD+ <=> 4-Phospho-D-erythronate + 2 H+ + NADH | cytosol | 1.2.1.72 | k141_20_29 | -
Erythronate 4-phosphate (4per) dehydrogenase | 4-Phospho-D-erythronate + NAD+ <=> H+ + NADH + 2-Oxo-3-hydroxy-4-phosphobutanoate | cytosol | 1.1.1.290 | k141_22_41 or k141_69_116 | -
O-Phospho-4-hydroxy-L-threonine:2-oxoglutarate aminotransferase | L-Glutamate + 2-Oxo-3-hydroxy-4-phosphobutanoate <=> 2-Oxoglutarate + O-Phospho-4-hydroxy-L-threonine | cytosol | 2.6.1.52 | k141_69_159 | -
2-succinyl-5-enolpyruvyl-6-hydroxy-3-cyclohexene-1-carboxylate synthase | 2-Oxoglutarate + H+ + Isochorismate => 2-succinyl-5-enolpyruvyl-6-hydroxy-3-cyclohexene-1-carboxylate + CO2 | cytosol | 2.2.1.9 | - | -
2-succinyl-6-hydroxy-2,4-cyclohexadiene 1-carboxylate synthase | 2-succinyl-5-enolpyruvyl-6-hydroxy-3-cyclohexene-1-carboxylate => 2-Succinyl-6-hydroxy-2,4-cyclohexadiene-1-carboxylate + Pyruvate | cytosol | 4.2.99.20 | k141_52_24 | -
O-succinylbenzoate-CoA synthase | 2-Succinyl-6-hydroxy-2,4-cyclohexadiene-1-carboxylate => H2O + O-Succinylbenzoate | cytosol | 4.2.1.113 | - | -
O-succinylbenzoate-CoA ligase | ATP + CoA + O-Succinylbenzoate => AMP + Diphosphate + O-Succinylbenzoyl-CoA | cytosol | 6.2.1.26 | k141_69_73 | -
Naphthoate synthase | O-Succinylbenzoyl-CoA => CoA + 1,4-Dihydroxy-2-naphthoate | cytosol | 4.1.3.36 | - | -
4-Hydroxy-L-threonine synthase | H2O + O-Phospho-4-hydroxy-L-threonine => 4-Hydroxy-L-threonine + Phosphate | cytosol | 4.2.3.1 | k141_53_29 | -
GDP diphosphokinase | ATP + GDP => AMP + H+ + Guanosine 3',5'-bis(diphosphate) | cytosol | 2.7.6.5 | k141_63_115 or k141_69_195 | -
Guanosine-3',5'-bis(diphosphate) 3'-diphosphatase | H2O + Guanosine 3',5'-bis(diphosphate) => GDP + Diphosphate | cytosol | 3.1.7.2 | k141_69_195 or k141_69_63 | -
Glutathione oxidoreductase | Oxidized glutathione + H+ + NADPH <=> 2 Reduced glutathione + NADP+ | cytosol | 1.8.1.7 | k141_12_1 | -
Glutathione hydralase (periplasmic) | Reduced glutathione + H2O => Cys Gly + L-Glutamate | periplasm | 3.4.19.13 | - | -
GTP cyclohydrolase I | GTP + H2O => 2-Amino-4-hydroxy-6-(erythro-1,2,3-trihydroxypropyl)dihydropteridine triphosphate + Formate + H+ | cytosol | 3.5.4.16 | k141_43_90 | -
Dihydroneopterin triphosphate pyrophosphatase | 2-Amino-4-hydroxy-6-(erythro-1,2,3-trihydroxypropyl)dihydropteridine triphosphate + H2O => Dihydroneopterin monophosphate + H+ + Diphosphate | cytosol | 3.6.1.67 | k141_22_9 or k141_61_93 or k141_9_20 | -
Dihydroneopterin monophosphate dephosphorylase | Dihydroneopterin monophosphate + H2O => Dihydroneopterin + Phosphate | cytosol | 3.6.1.- | k141_22_9 or k141_61_93 or k141_72_29 or k141_9_20 | -
Dihydroneopterin aldolase reversible | Dihydroneopterin <=> 6-hydroxymethyl dihydropterin + Glycolaldehyde | cytosol | 4.1.2.25 | k141_25_1 | -
6-hydroxymethyl-dihydropterin pyrophosphokinase | 6-hydroxymethyl dihydropterin + ATP => 6-hydroxymethyl-dihydropterin pyrophosphate + AMP + H+ | cytosol | 2.7.6.3 | k141_43_162 | -
GTP cyclohydrolase II (25drapp) | GTP + 3 H2O => 2,5-Diamino-6-(ribosylamino)-4-(3H)-pyrimidinone 5'-phosphate + Formate + 2 H+ + Diphosphate | cytosol | 3.5.4.25 | k141_69_144 | -
Diaminohydroxyphosphoribosylaminopryrimidine deaminase (25drapp) | 2,5-Diamino-6-(ribosylamino)-4-(3H)-pyrimidinone 5'-phosphate + H2O + H+ => 5-Amino-6-(5'-phosphoribosylamino)uracil + Ammonium | cytosol | 3.5.4.26 | - | -
5-amino-6-(5-phosphoribosylamino)uracil reductase | 5-Amino-6-(5'-phosphoribosylamino)uracil + H+ + NADPH => 5-Amino-6-(5'-phosphoribitylamino)uracil + NADP+ | cytosol | 1.1.1.193 | k141_46_7 | -
Pyrimidine phosphatase | 5-Amino-6-(5'-phosphoribitylamino)uracil + H2O => 4-(1-D-Ribitylamino)-5-aminouracil + Phosphate | cytosol | 3.1.3.-, 3.1.3.104 | k141_39_227 and k141_73_96 | -
GTP diphosphokinase | ATP + GTP => AMP + Guanosine 3'-diphosphate 5'-triphosphate + H+ | cytosol | 2.7.6.5 | k141_63_115 or k141_69_195 | -
Guanosine 3'-diphosphate 5'-triphosphate 3'-diphosphatase | Guanosine 3'-diphosphate 5'-triphosphate + H2O => GTP + Diphosphate | cytosol | 3.1.7.2 | k141_69_195 or k141_69_63 | -
Isochorismate synthase | Chorismate <=> Isochorismate | cytosol | 5.4.4.2 | - | -
L threonine kinase | ATP + L-Threonine => ADP + H+ + L-Threonine O-3-phosphate | cytosol | 2.7.1.177 | k141_69_217 | -
3-methyl-2-oxobutanoate hydroxymethyltransferase | 3-Methyl-2-oxobutanoate + H2O + 5,10-Methylenetetrahydrofolate => 2-Dehydropantoate + 5,6,7,8-Tetrahydrofolate | cytosol | 2.1.2.11 | k141_72_16 | -
2-dehydropantoate 2-reductase | 2-Dehydropantoate + H+ + NADPH => NADP+ + (R)-Pantoate | cytosol | 1.1.1.169 | k141_53_34 | -
NAD diphosphatase | H2O + NAD+ => AMP + 2 H+ + NMN | cytosol | 3.6.1.22, 3.6.1.9 | k141_32_3 or k141_35_55 | -
Nicotinamide-nucleotide adenylyltransferase | ATP + H+ + NMN => NAD+ + Diphosphate | cytosol | 2.7.7.1, 2.7.7.18 | k141_69_162 | -
Nicotinamide-nucleotide amidase | H2O + NMN => Ammonium + Nicotinate D-ribonucleotide | cytosol | 3.5.1.42 | k141_22_39 | -
NAD kinase | ATP + NAD+ => ADP + H+ + NADP+ | cytosol | 2.7.1.23 | k141_52_14 | -
NAD nucleosidase | H2O + NAD+ => ADPribose + H+ + Nicotinamide | cytosol | 3.2.2.5, 3.2.2.6, 3.5.1.- | - | -
NAD synthase (nh3) | ATP + Deamino-NAD+ + Ammonium => AMP + H+ + NAD+ + Diphosphate | cytosol | 6.3.1.5, 6.3.5.1 | k141_12_35 or k141_9_44 | -
Ribosylnicotinamide kinase | ATP + N Ribosylnicotinamide => ADP + H+ + NMN | cytosol | 2.7.1.22 | - | -
4-amino-2-methyl-5-phosphomethylpyrimidine synthetase | 5-amino-1-(5-phospho-D-ribosyl)imidazole + H2O + NAD+ => 4-Amino-2-methyl-5-phosphomethylpyrimidine + 2 Formate + 3 H+ + NADH | cytosol | - | - | -
Phosphomethylpyrimidine kinase | 4-Amino-2-methyl-5-phosphomethylpyrimidine + ATP => 2-Methyl-4-amino-5-hydroxymethylpyrimidine diphosphate + ADP | cytosol | 2.7.4.7 | - | -
Glutamyl-tRNA reductase | L-Glutamyl-tRNA(Glu) + H+ + NADPH => L-Glutamate 1-semialdehyde + NADP+ + TRNA (Glu) | cytosol | 1.2.1.70 | - | -
GSEALD | L-Glutamate 1-semialdehyde + H2O + NADP+ => L-Glutamate + 2 H+ + NADPH | cytosol | - | - | -
Glutamyl-tRNA synthetase | ATP + L-Glutamate + TRNA (Glu) => AMP + L-Glutamyl-tRNA(Glu) + Diphosphate | cytosol | 6.1.1.17, 6.1.1.24 | k141_72_19 or k141_72_36 | -